Path2Models BMID000000141068: Benzoate degradation
Organism: Bacillus cereus (strain ZK / E33L)
15 reactions and 67 genes.
The model assigns no subsystems; reactions are grouped by the KEGG pathway of their KEGG reaction, so a group may be only a fragment of its pathway. Arrows are two-way because the pipeline did not curate directions.

reaction | equation | compartment | EC | gene rule | PMID
MNXR1863_i: (S)-3-Hydroxybutanoyl-CoA hydro-lyase | H2O + crotonoyl-CoA(4-) <-> (S)-3-hydroxybutanoyl-CoA(4-) | intracellular | 4.2.1.-, 4.2.1.116, 4.2.1.17, 4.2.1.55 | BCZK4271 or BCZK1205 | -
MNXR5688_i: (S)-3-Hydroxybutanoyl-CoA:NADP+ oxidoreductase | H(+) + acetoacetyl-CoA(4-) + NADPH <-> (S)-3-hydroxybutanoyl-CoA(4-) + NADP(+) | intracellular | 1.1.1.157, 1.1.1.35 | BCZK5043 or pE33L466_0384 or BCZK4734 | -
MNXR341_i: Acetyl-CoA:acetyl-CoA C-acetyltransferase | CoA + acetoacetyl-CoA(4-) <-> 2 acetyl-CoA(4-) | intracellular | 2.3.1.16, 2.3.1.9 | BCZK3329 or BCZK3780 or BCZK5044 | -
MNXR16213_i: R05586 | CoA + 3-oxopimeloyl-CoA(5-) <-> acetyl-CoA(4-) + glutaryl-CoA(5-) | intracellular | 2.3.1.- | BCZK0496 or BCZK0499 or BCZK1121 or BCZK1238 or BCZK1465 or BCZK1679 or BCZK1886 or BCZK1891 or BCZK1895 or BCZK1897 or BCZK1954 or BCZK2166 or BCZK2167 or BCZK2307 or BCZK2347 or BCZK2395 or BCZK2414 or BCZK2440 or BCZK2447 or BCZK2497 or BCZK2522 or BCZK2533 or BCZK2553 or BCZK2592 or BCZK2654 or BCZK2657 or BCZK2658 or BCZK2672 or BCZK2681 or BCZK2685 or BCZK2777 or BCZK2820 or BCZK2822 or BCZK3043 or BCZK3057 or BCZK3124 or BCZK3125 or BCZK3126 or BCZK3187 or BCZK3204 or BCZK3254 or BCZK3334 or BCZK3680 or BCZK4094 or BCZK4362 or BCZK4516 | -
MNXR209_i: Succinyl-CoA:acetyl-CoA C-acyltransferase | CoA + 3-oxoadipyl-CoA(5-) <-> acetyl-CoA(4-) + succinyl-CoA(5-) | intracellular | 2.3.1.-, 2.3.1.16, 2.3.1.174 | BCZK4733 | -
MNXR353_i: acetaldehyde:NAD+ oxidoreductase (CoA-acetylating) | H(+) + NADH(2-) + acetyl-CoA(4-) <-> CoA + acetaldehyde + NAD(+) | intracellular | 1.2.1.10 | BCZK4115 | -
MNXR2997_i: 4-hydroxy-2-oxopentanoate pyruvate-lyase (acetaldehyde-forming) | pyruvate + acetaldehyde <-> 4-hydroxy-2-oxopentanoate | intracellular | 4.1.3.39 | MetaCyc_GHG7_4656_MONOMER | -
MNXR59773_i: R05078 | H2O + 4-Methylene-2-oxoglutarate <-> 4-hydroxy-4-methyl-2-oxoglutarate(2-) | intracellular | 4.2.1.- | BCZK1747 | -
MNXR16222_i: R05601 | H2O + 2,3-didehydropimeloyl-CoA <-> 3-hydroxypimeloyl-CoA(5-) | intracellular | 4.2.1.- | BCZK1747 | -
MNXR3655_i: 2-Carboxy-2,5-dihydro-5-oxofuran-2-acetate lyase (decyclizing) | H(+) + 3-carboxy-cis,cis-muconate(3-) <-> 2-(carboxylatomethyl)-5-oxo-2,5-dihydro-2-furoate(2-) | intracellular | 5.5.1.2 | - | -
MNXR228_i: 4-Carboxymuconolactone carboxy-lyase | H(+) + 2-(carboxylatomethyl)-5-oxo-2,5-dihydro-2-furoate(2-) <-> CO(2) + 5-oxo-4,5-dihydro-2-furylacetate | intracellular | 4.1.1.44 | BCZK1757 or BCZK2554 or MetaCyc_GHG7_1833_MONOMER or MetaCyc_GHG7_2624_MONOMER | -
MNXR4008_i: 4-carboxymethylbut-3-en-4-olide enol-lactonohydrolase | H2O + 5-oxo-4,5-dihydro-2-furylacetate <-> H(+) + 3-oxoadipate | intracellular | 3.1.1.24 | MetaCyc_GHG7_3063_MONOMER | -
MNXR4119_i: Protocatechuate:oxygen 3,4-oxidoreductase (decyclizing) | 2 H(+) + 3-carboxy-cis,cis-muconate(3-) <-> 3,4-dihydroxybenzoate + dioxygen | intracellular | 1.13.11.3 | - | -
MNXR232_i: 4-Hydroxybenzoyl-CoA hydrolase | H2O + 4-hydroxybenzoyl-CoA(4-) <-> H(+) + CoA + 4-hydroxybenzoate | intracellular | 3.1.2.23 | MetaCyc_GHG7_4325_MONOMER or MetaCyc_GHG7_3379_MONOMER | -
MNXR59574_i: R03966 | (3E)-2-oxohex-3-enedioate <-> (3E)-2-oxohex-3-enedioate | intracellular | 5.3.2.-, 5.3.2.6 | BCZK3103 or BCZK5074 | -

Genes: BCZK4271, BCZK1205, BCZK3329, BCZK3780, BCZK5044, BCZK1747, BCZK1757, BCZK2554, MetaCyc_GHG7_1833_MONOMER, MetaCyc_GHG7_2624_MONOMER, BCZK0496, BCZK0499, BCZK1121, BCZK1238, BCZK1465, BCZK1679, BCZK1886, BCZK1891, BCZK1895, BCZK1897, BCZK1954, BCZK2166, BCZK2167, BCZK2307, BCZK2347, BCZK2395, BCZK2414, BCZK2440, BCZK2447, BCZK2497, BCZK2522, BCZK2533, BCZK2553, BCZK2592, BCZK2654, BCZK2657, BCZK2658, BCZK2672, BCZK2681, BCZK2685, BCZK2777, BCZK2820, BCZK2822, BCZK3043, BCZK3057, BCZK3124, BCZK3125, BCZK3126, BCZK3187, BCZK3204, BCZK3254, BCZK3334, BCZK3680, BCZK4094, BCZK4362, BCZK4516, BCZK5043, pE33L466_0384, BCZK4734, BCZK4733, BCZK3103, BCZK5074, BCZK4115, MetaCyc_GHG7_3063_MONOMER, MetaCyc_GHG7_4656_MONOMER, MetaCyc_GHG7_4325_MONOMER, MetaCyc_GHG7_3379_MONOMER